One subsystem of Gut microbiome atlas model msp_0950c, a genome-scale metabolic model of Sanguibacteroides justesenii == Gabonibacter massiliensis (metagenomic species pangenome msp_0950c): 10 reactions.
The model file names no subsystems; reactions are grouped by the subsystem or pathway that their identifiers have in BiGG, VMH, KEGG or MetaCyc, so a group may be only a fragment of its pathway.

1. L-2-Aminoadipate:2-oxoglutarate aminotransferase, EC 2.6.1.39
   2-Oxoglutarate + L-2-Aminoadipate <=> L-Glutamate + 2-Oxoadipate  (cytosol)

2. Acetyl-L,L-diaminopimelate aminotransferase, EC 2.6.1.-
   2-Oxoglutarate + N-acetyl-LL-2,6-diaminopimelate <=> L-Glutamate + L-2-Acetamido-6-oxopimelate  (cytosol)

3. Acetyl-CoA:L-2,3,4,5-tetrahydrodipicolinate N2-acetyltransferase, EC 2.3.1.89
   H2O + Acetyl-CoA + tetrahydrodipicolinate <=> CoA + L-2-Acetamido-6-oxopimelate  (cytosol)

4. N6-Acetyl-LL-2,6-diaminoheptanedioate amidohydrolase, EC 3.5.1.47
   H2O + N-acetyl-LL-2,6-diaminopimelate => Acetate + LL-2,6-Diaminopimelate  (cytosol)

5. N-Succinyl-LL-2,6-diaminoheptanedioate amidohydrolase, EC 3.5.1.18
   H2O + N-Succinyl-L-2,6-diaminopimelate <=> Succinate + LL-2,6-Diaminopimelate  (cytosol)

6. LL-2,6-Diaminoheptanedioate 2-epimerase, EC 5.1.1.7
   LL-2,6-Diaminopimelate <=> meso-2,6-Diaminopimelate  (cytosol)

7. meso-2,6-diaminoheptanedioate:NADP+ oxidoreductase (deaminating), EC 1.4.1.16
   H2O + NADP + meso-2,6-Diaminopimelate <=> NADPH + NH3 + H+ + L-2-Amino-6-oxopimelate  (cytosol)

8. UDP-N-acetylmuramoyl-L-alanyl-D-glutamate:meso-2,6-, EC 6.3.2.13
   ATP + meso-2,6-Diaminopimelate + UDP-N-acetylmuramoyl-L-alanyl-D-glutamate => ADP + Phosphate + H+ + UDP-N-acetylmuramoyl-L-alanyl-D-gamma-glutamyl-meso-2-6-diaminopimelate  (cytosol)

9. UDP-N-acetylmuramoyl-L-alanyl-D-glutamyl-meso-2,6-, EC 6.3.2.10, 6.3.2.15
   ATP + Ala-Ala + UDP-N-acetylmuramoyl-L-alanyl-D-gamma-glutamyl-meso-2-6-diaminopimelate => ADP + Phosphate + H+ + UDP-N-acetylmuramoyl-L-alanyl-D-glutamyl-6-carboxy-L-lysyl-D-alanyl- D-alanine  (cytosol)

10. 2,3,4,5-Tetrahydrodipicolinate:NAD+ oxidoreductase, EC 1.3.1.26
   NAD + tetrahydrodipicolinate <=> NADH + H+ + Dihydrodipicolinate  (cytosol)

Subsystem: Lysine biosynthesis